# Microbial metabolism in diverse environments - Listeria monocytogenes WSLC1001 (serotype 1/2a)
KEGG pathway lmow01120
Organism: Listeria monocytogenes WSLC1001 (serotype 1/2a) (Prokaryotes > Bacteria > Bacilli > Listeria)
Genes are placed on KEGG's reference pathway by orthology. The organism may not use every step.
Class: Pathway map

Pentose phosphate pathway (Pentose phosphate cycle) (module M00004, complete in this genome):
1. beta-D-Glucose 6-phosphate <=> D-Glucono-1,5-lactone 6-phosphate. beta-D-Glucose 6-phosphate + NADP+ <=> D-Glucono-1,5-lactone 6-phosphate + NADPH + H+ (R02736, EC 1.1.1.363, 1.1.1.49). Catalysed by glucose-6-phosphate 1-dehydrogenase: AX10_04130. Alternatively: beta-D-Glucose 6-phosphate + NAD+ <=> D-Glucono-1,5-lactone 6-phosphate + NADH + H+ (R10907, EC 1.1.1.363). Catalysed by glucose-6-phosphate 1-dehydrogenase: AX10_04130.
2. D-Glucono-1,5-lactone 6-phosphate <=> 6-Phospho-D-gluconate. D-Glucono-1,5-lactone 6-phosphate + H2O <=> 6-Phospho-D-gluconate (R02035, EC 3.1.1.31). Catalysed by 6-phosphogluconolactonase: AX10_11310.
3. 6-Phospho-D-gluconate <=> D-Ribulose 5-phosphate. 6-Phospho-D-gluconate + NADP+ <=> D-Ribulose 5-phosphate + CO2 + NADPH + H+ (R01528, EC 1.1.1.44). Catalysed by 6-phosphogluconate dehydrogenase: AX10_00960. Alternatively: 6-Phospho-D-gluconate + NAD+ <=> D-Ribulose 5-phosphate + CO2 + NADH + H+ (R10221, EC 1.1.1.343). Catalysed by 6-phosphogluconate dehydrogenase: AX10_00960.
4. D-Ribulose 5-phosphate <=> D-Xylulose 5-phosphate (R01529, EC 5.1.3.1). Catalysed by ribulose-phosphate 3-epimerase: AX10_03325, AX10_07440, AX10_07450, AX10_11015, AX10_11045, AX10_12220.
5. From the product of step 3: D-Ribulose 5-phosphate <=> D-Ribose 5-phosphate. D-Ribose 5-phosphate <=> D-Ribulose 5-phosphate (R01056, EC 5.3.1.6). Catalysed by ribose 5-phosphate isomerase A: AX10_13445; ribose 5-phosphate isomerase B: AX10_07455, AX10_07520, AX10_10275, AX10_11010, AX10_12225.
6. D-Ribose 5-phosphate + D-Xylulose 5-phosphate <=> Sedoheptulose 7-phosphate + D-Glyceraldehyde 3-phosphate. Sedoheptulose 7-phosphate + D-Glyceraldehyde 3-phosphate <=> D-Ribose 5-phosphate + D-Xylulose 5-phosphate (R01641, EC 2.2.1.1). Catalysed by transketolase: AX10_00600, AX10_07445, AX10_10260, AX10_13735, AX10_13740.
7. Sedoheptulose 7-phosphate + D-Glyceraldehyde 3-phosphate <=> D-Erythrose 4-phosphate + D-Fructose 6-phosphate (R08575, EC 2.2.1.2). Catalysed by transaldolase: AX10_07890, AX10_10265.
8. D-Erythrose 4-phosphate + D-Xylulose 5-phosphate <=> D-Fructose 6-phosphate + D-Glyceraldehyde 3-phosphate. D-Fructose 6-phosphate + D-Glyceraldehyde 3-phosphate <=> D-Erythrose 4-phosphate + D-Xylulose 5-phosphate (R01067, EC 2.2.1.1). Catalysed by transketolase: AX10_00600, AX10_07445, AX10_10260, AX10_13735, AX10_13740.
9. D-Fructose 6-phosphate <=> alpha-D-Glucose 6-phosphate. alpha-D-Glucose 6-phosphate <=> D-Fructose 6-phosphate (R13199, EC 5.3.1.9). Catalysed by glucose-6-phosphate isomerase: pgi (AX10_05900).
10. alpha-D-Glucose 6-phosphate <=> beta-D-Glucose 6-phosphate (R02739, EC 5.3.1.9). Catalysed by glucose-6-phosphate isomerase: pgi.

Phosphate acetyltransferase-acetate kinase pathway, acetyl-CoA => acetate (module M00579, complete in this genome):
1. Acetyl-CoA <=> Acetyl phosphate. Acetyl-CoA + Orthophosphate <=> CoA + Acetyl phosphate (R00230, EC 2.3.1.8). Catalysed by phosphate acetyltransferase: eutD (AX10_04770).
2. Acetyl phosphate <=> Acetate. ATP + Acetate <=> ADP + Acetyl phosphate (R00315, EC 2.7.2.1). Catalysed by acetate kinase: AX10_01990, AX10_14345.

Reductive pentose phosphate cycle (Calvin cycle) (module M00165, partly present):
1. CO2 + D-Ribulose 1,5-bisphosphate <=> 3-Phospho-D-glycerate. Reaction R00024. No gene is listed for this step.
2. 3-Phospho-D-glycerate <=> 3-Phospho-D-glyceroyl phosphate. ATP + 3-Phospho-D-glycerate <=> ADP + 3-Phospho-D-glyceroyl phosphate (R01512, EC 2.7.2.3). Catalysed by phosphoglycerate kinase: AX10_06355.
3. 3-Phospho-D-glyceroyl phosphate <=> D-Glyceraldehyde 3-phosphate. D-Glyceraldehyde 3-phosphate + Orthophosphate + NAD+ <=> 3-Phospho-D-glyceroyl phosphate + NADH + H+ (R01061, EC 1.2.1.12). Catalysed by glyceraldehyde 3-phosphate dehydrogenase (phosphorylating): AX10_06360.
4. D-Glyceraldehyde 3-phosphate <=> Glycerone phosphate (R01015, EC 5.3.1.1). Catalysed by triosephosphate isomerase (TIM): AX10_06350, AX10_10280.
5. D-Glyceraldehyde 3-phosphate + Glycerone phosphate <=> D-Fructose 1,6-bisphosphate. D-Fructose 1,6-bisphosphate <=> Glycerone phosphate + D-Glyceraldehyde 3-phosphate (R01068, EC 4.1.2.13). Catalysed by fructose-bisphosphate aldolase, class II: AX10_04950, AX10_04955, AX10_10345.
6. D-Fructose 1,6-bisphosphate <=> D-Fructose 6-phosphate. D-Fructose 1,6-bisphosphate + H2O <=> D-Fructose 6-phosphate + Orthophosphate (R00762, EC 3.1.3.11). Catalysed by fructose-1,6-bisphosphatase III: AX10_12680.
7. D-Fructose 6-phosphate + D-Glyceraldehyde 3-phosphate <=> D-Erythrose 4-phosphate + D-Xylulose 5-phosphate. Reaction R01067 (AX10_00600, AX10_07445, AX10_10260, AX10_13735, AX10_13740), as in step 8 of module M00004.
8. D-Erythrose 4-phosphate + Glycerone phosphate <=> Sedoheptulose 1,7-bisphosphate. Sedoheptulose 1,7-bisphosphate <=> Glycerone phosphate + D-Erythrose 4-phosphate (R01829, EC 4.1.2.13). Catalysed by fructose-bisphosphate aldolase, class II: AX10_04950, AX10_04955, AX10_10345.
9. From the product of step 7: D-Erythrose 4-phosphate + D-Fructose 6-phosphate <=> Sedoheptulose 7-phosphate + D-Glyceraldehyde 3-phosphate. Reaction R08575 (AX10_07890, AX10_10265), as in step 7 of module M00004.
10. From the product of step 8: Sedoheptulose 1,7-bisphosphate <=> Sedoheptulose 7-phosphate. Reaction R01845. No gene is listed for this step.
11. Sedoheptulose 7-phosphate + D-Glyceraldehyde 3-phosphate <=> D-Ribose 5-phosphate + D-Xylulose 5-phosphate. Reaction R01641 (AX10_00600, AX10_07445, AX10_10260, AX10_13735, AX10_13740), as in step 6 of module M00004.
12. D-Ribose 5-phosphate <=> D-Ribulose 5-phosphate. Reaction R01056 (AX10_13445, AX10_07455, AX10_07520, AX10_10275, AX10_11010, AX10_12225), as in step 5 of module M00004.
13. From the product of step 11: D-Xylulose 5-phosphate <=> D-Ribulose 5-phosphate. Reaction R01529 (AX10_03325, AX10_07440, AX10_07450, AX10_11015, AX10_11045, AX10_12220), as in step 4 of module M00004.
14. D-Ribulose 5-phosphate <=> D-Ribulose 1,5-bisphosphate. Reaction R01523. No gene is listed for this step.

Reductive citrate cycle (Arnon-Buchanan cycle) (module M00173, partly present):
1. Acetyl-CoA <=> Pyruvate. 2 Reduced ferredoxin + Acetyl-CoA + CO2 + 2 H+ <=> 2 Oxidized ferredoxin + Pyruvate + CoA (R01196, EC 1.2.7.1). Catalysed by pyruvate-ferredoxin/flavodoxin oxidoreductase: AX10_12675. Alternatively: Pyruvate + CoA + Oxidized flavodoxin <=> Acetyl-CoA + CO2 + Reduced flavodoxin (R10866, EC 1.2.8.1). Catalysed by pyruvate-ferredoxin/flavodoxin oxidoreductase: AX10_12675.
2. Pyruvate <=> Phosphoenolpyruvate. ATP + Pyruvate + Orthophosphate <=> AMP + Phosphoenolpyruvate + Diphosphate (R00206, EC 2.7.9.1). Catalysed by pyruvate, orthophosphate dikinase: AX10_03575.
3. Phosphoenolpyruvate <=> Oxaloacetate. Reaction R00345. No gene is listed for this step.
Alternative to steps 2-3: Pyruvate <=> Oxaloacetate. ATP + Pyruvate + HCO3- <=> ADP + Orthophosphate + Oxaloacetate (R00344, EC 6.4.1.1). Catalysed by pyruvate carboxylase: AX10_13940.
4. Oxaloacetate <=> (S)-Malate. Reaction R00342. No gene is listed for this step.
5. (S)-Malate <=> Fumarate. (S)-Malate <=> Fumarate + H2O (R01082, EC 4.2.1.2). Catalysed by fumarate hydratase, class II: fumC (AX10_05420).
6. Fumarate <=> Succinate. Reaction R02164 or R00402. No gene is listed for this step.
7. Succinate <=> Succinyl-CoA. Reaction R00405. No gene is listed for this step.
8. Succinyl-CoA <=> 2-Oxoglutarate. Reaction R01197. No gene is listed for this step.
9. 2-Oxoglutarate <=> Isocitrate. Isocitrate + NADP+ <=> 2-Oxoglutarate + CO2 + NADPH + H+ (R00267, EC 1.1.1.42). Catalysed by isocitrate dehydrogenase: AX10_01915.
10. Isocitrate <=> cis-Aconitate. Isocitrate <=> cis-Aconitate + H2O (R01900, EC 4.2.1.3). Catalysed by aconitate hydratase A / 2-methylisocitrate dehydratase: AX10_02295.
11. cis-Aconitate <=> Citrate. Citrate <=> cis-Aconitate + H2O (R01325, EC 4.2.1.3). Catalysed by aconitate hydratase A / 2-methylisocitrate dehydratase: AX10_02295.
12. Citrate <=> (3S)-Citryl-CoA. Reaction R01322. No gene is listed for this step.
13. (3S)-Citryl-CoA <=> Oxaloacetate + Acetyl-CoA. Reaction R00354. No gene is listed for this step.

Further reactions:
Acetyl-CoA <=> Malonyl-CoA. ATP + Acetyl-CoA + HCO3- <=> ADP + Orthophosphate + Malonyl-CoA (R00742, EC 6.4.1.2). Catalysed by acetyl-CoA carboxylase, biotin carboxylase subunit: AX10_00860; acetyl-CoA carboxylase carboxyl transferase subunit alpha: AX10_01945; acetyl-CoA carboxylase carboxyl transferase subunit beta: AX10_01950; acetyl-CoA carboxylase biotin carboxyl carrier protein: AX10_00855.
Propenoyl-CoA <=> Propanoyl-CoA. Propanoyl-CoA + NADP+ <=> Propenoyl-CoA + NADPH + H+ (R00919, EC 1.3.1.-). Catalysed by acrylyl-CoA reductase (NADPH): AX10_12405.
Acetoacetyl-CoA <=> Acetyl-CoA. 2 Acetyl-CoA <=> CoA + Acetoacetyl-CoA (R00238, EC 2.3.1.9). Catalysed by acetyl-CoA C-acetyltransferase: AX10_01150.
Catechol <=> 2-Hydroxymuconate semialdehyde. Catechol + Oxygen <=> 2-Hydroxymuconate semialdehyde (R00816, EC 1.13.11.2). Catalysed by catechol 2,3-dioxygenase: AX10_11765.
2-Hydroxymuconate <=> gamma-Oxalocrotonate (R03966, EC 5.3.2.6). Catalysed by 4-oxalocrotonate tautomerase: AX10_06895.
Acetaldehyde <=> Acetyl-CoA. Acetaldehyde + CoA + NAD+ <=> Acetyl-CoA + NADH + H+ (R00228, EC 1.2.1.10). Catalysed by acetaldehyde dehydrogenase (acetylating): AX10_14400; acetaldehyde dehydrogenase / alcohol dehydrogenase: AX10_02260.
4-Methylcatechol <=> 2-Hydroxy-5-methyl-cis,cis-muconic semialdehyde. 4-Methylcatechol + Oxygen <=> 2-Hydroxy-5-methyl-cis,cis-muconic semialdehyde (R05295, EC 1.13.11.2). Catalysed by catechol 2,3-dioxygenase: AX10_11765.
2-Hydroxy-5-methyl-cis,cis-muconate <=> 2-Oxo-5-methyl-cis-muconate (R05389, EC 5.3.2.6). Catalysed by 4-oxalocrotonate tautomerase: AX10_06895.
Oxaloacetate + Acetyl-CoA <=> Citrate. Citrate + CoA <=> Acetyl-CoA + H2O + Oxaloacetate (R00351, EC 2.3.3.5). Catalysed by 2-methylcitrate synthase: AX10_01920.
Isocitrate <=> Oxalosuccinate. Isocitrate + NADP+ <=> Oxalosuccinate + NADPH + H+ (R01899, EC 1.1.1.42). Catalysed by isocitrate dehydrogenase: AX10_01915.
Oxalosuccinate <=> 2-Oxoglutarate. Oxalosuccinate <=> 2-Oxoglutarate + CO2 (R00268, EC 1.1.1.42). Catalysed by isocitrate dehydrogenase: AX10_01915.
2-Oxoglutarate <=> L-Glutamate. L-Glutamate + NADP+ + H2O <=> 2-Oxoglutarate + Ammonia + NADPH + H+ (R00248, EC 1.4.1.13, 1.4.1.4). Catalysed by glutamate dehydrogenase (NADP+): AX10_11320; glutamate synthase (NADPH) large chain: AX10_02880; glutamate synthase (NADPH) small chain: AX10_02875.
5-Oxopentanoate <=> Glutarate. 5-Oxopentanoate + NAD+ + H2O <=> Glutarate + NADH + H+ (R02401, EC 1.2.1.20). Catalysed by succinate-semialdehyde dehydrogenase / glutarate-semialdehyde dehydrogenase: gabD (AX10_13130).
Glycine <=> L-Serine. 5,10-Methylenetetrahydrofolate + Glycine + H2O <=> Tetrahydrofolate + L-Serine (R00945, EC 2.1.2.1). Catalysed by glycine hydroxymethyltransferase: glyA (AX10_06765).
D-Glycerate <=> 2-Phospho-D-glycerate. D-Glycerate + ATP <=> 2-Phospho-D-glycerate + ADP (R08572, EC 2.7.1.165). Catalysed by glycerate 2-kinase: AX10_07855, AX10_08345.
2-Phospho-D-glycerate <=> Phosphoenolpyruvate. 2-Phospho-D-glycerate <=> Phosphoenolpyruvate + H2O (R00658, EC 4.2.1.11). Catalysed by enolase 1/2/3: eno (AX10_06340).
Acetate <=> Acetyl-CoA. ATP + Acetate + CoA <=> AMP + Diphosphate + Acetyl-CoA (R00235, EC 6.2.1.1). Catalysed by acetyl-CoA synthetase: AX10_07775.
Formate + Tetrahydrofolate <=> 10-Formyltetrahydrofolate. Tetrahydrofolate + Formate + ATP <=> ADP + Orthophosphate + 10-Formyltetrahydrofolate (R00943, EC 6.3.4.3). Catalysed by formate--tetrahydrofolate ligase: AX10_03620.
10-Formyltetrahydrofolate <=> 5,10-Methenyltetrahydrofolate. 5,10-Methenyltetrahydrofolate + H2O <=> 10-Formyltetrahydrofolate + H+ (R01655, EC 3.5.4.9). Catalysed by methylenetetrahydrofolate dehydrogenase (NADP+) / methenyltetrahydrofolate cyclohydrolase: AX10_00875.
5,10-Methenyltetrahydrofolate <=> 5,10-Methylenetetrahydrofolate. 5,10-Methylenetetrahydrofolate + NADP+ <=> 5,10-Methenyltetrahydrofolate + NADPH (R01220, EC 1.5.1.5). Catalysed by methylenetetrahydrofolate dehydrogenase (NADP+) / methenyltetrahydrofolate cyclohydrolase: AX10_00875.
5,10-Methylenetetrahydrofolate <=> 5-Methyltetrahydrofolate. 5-Methyltetrahydrofolate + NAD+ <=> 5,10-Methylenetetrahydrofolate + NADH + H+ (R07168, EC 1.5.1.54). Catalysed by methionine synthase / methylenetetrahydrofolate reductase (NADH): AX10_02485.
L-Aspartate <=> 4-Phospho-L-aspartate. ATP + L-Aspartate <=> ADP + 4-Phospho-L-aspartate (R00480, EC 2.7.2.4). Catalysed by aspartate kinase: AX10_01260, AX10_05935, AX10_14680.
4-Phospho-L-aspartate <=> L-Aspartate 4-semialdehyde. L-Aspartate 4-semialdehyde + Orthophosphate + NADP+ <=> 4-Phospho-L-aspartate + NADPH + H+ (R02291, EC 1.2.1.11). Catalysed by aspartate-semialdehyde dehydrogenase: AX10_01265.
Ascorbate <=> L-Ascorbate 6-phosphate. Protein N(pi)-phospho-L-histidine + Ascorbate <=> Protein histidine + L-Ascorbate 6-phosphate (R07671, EC 2.7.1.194). Catalysed by ascorbate PTS system EIIA or EIIAB component: AX10_04105, AX10_07400; ascorbate PTS system EIIB component: AX10_04100, AX10_07395; ascorbate PTS system EIIC component: AX10_04095, AX10_07390.
3-Oxopropanoate <=> Acetyl-CoA. 3-Oxopropanoate + CoA + NAD+ <=> Acetyl-CoA + CO2 + NADH + H+ (R00705, EC 1.2.1.18, 1.2.1.27). Catalysed by malonate-semialdehyde dehydrogenase (acetylating) / methylmalonate-semialdehyde dehydrogenase: AX10_10480.
3-Oxopropanoate <=> Acetyl-CoA. 3-Oxopropanoate + CoA + NADP+ <=> Acetyl-CoA + CO2 + NADPH + H+ (R00706, EC 1.2.1.18). Catalysed by malonate-semialdehyde dehydrogenase (acetylating) / methylmalonate-semialdehyde dehydrogenase: AX10_10480.
D-Fructose 6-phosphate <=> D-Fructose 1,6-bisphosphate. ATP + D-Fructose 6-phosphate <=> ADP + D-Fructose 1,6-bisphosphate (R00756, EC 2.7.1.11). Catalysed by 6-phosphofructokinase 1: AX10_01940.
(Z)-But-2-ene-1,2,3-tricarboxylate <=> (2S,3R)-3-Hydroxybutane-1,2,3-tricarboxylate. (2S,3R)-3-Hydroxybutane-1,2,3-tricarboxylate <=> (Z)-But-2-ene-1,2,3-tricarboxylate + H2O (R04425, EC 4.2.1.99). Catalysed by aconitate hydratase A / 2-methylisocitrate dehydratase: AX10_02295.
Pyruvate <=> Phosphoenolpyruvate. ATP + Pyruvate <=> ADP + Phosphoenolpyruvate (R00200, EC 2.7.1.40). Catalysed by pyruvate kinase: AX10_01935.
Pyruvate <=> Acetyl-CoA. Pyruvate + CoA + NAD+ <=> Acetyl-CoA + CO2 + NADH + H+ (R00209, EC 1.2.1.104). Catalysed by pyruvate dehydrogenase E1 component subunit alpha: AX10_13835; pyruvate dehydrogenase E1 component subunit beta: AX10_13840; dihydrolipoyl dehydrogenase: AX10_00930, AX10_13850; pyruvate dehydrogenase E2 component (dihydrolipoyllysine-residue acetyltransferase): AX10_13845.
Pyruvate <=> Acetyl-CoA. Acetyl-CoA + Formate <=> CoA + Pyruvate (R00212, EC 2.3.1.54). Catalysed by formate C-acetyltransferase: AX10_01110, AX10_03825.
Succinate semialdehyde <=> Succinate. Succinate semialdehyde + NAD+ + H2O <=> Succinate + NADH + H+ (R00713, EC 1.2.1.16). Catalysed by succinate-semialdehyde dehydrogenase / glutarate-semialdehyde dehydrogenase: gabD.
Succinate semialdehyde <=> Succinate. Succinate semialdehyde + NADP+ + H2O <=> Succinate + NADPH + H+ (R00714, EC 1.2.1.16, 1.2.1.79). Catalysed by succinate-semialdehyde dehydrogenase / glutarate-semialdehyde dehydrogenase: gabD.
L-Glutamate <=> L-Glutamine. 2 L-Glutamate + NADP+ <=> L-Glutamine + 2-Oxoglutarate + NADPH + H+ (R00114, EC 1.4.1.13). Catalysed by glutamate synthase (NADPH) large chain: AX10_02880; glutamate synthase (NADPH) small chain: AX10_02875.
2-Oxoglutarate <=> Succinyl-CoA. 2-Oxoglutarate + CoA + NAD+ <=> Succinyl-CoA + CO2 + NADH + H+ (R08549, EC 1.2.1.105). Catalysed by dihydrolipoyl dehydrogenase: AX10_00930, AX10_13850.
L-Glutamate <=> 4-Aminobutanoate. L-Glutamate <=> 4-Aminobutanoate + CO2 (R00261, EC 4.1.1.15). Catalysed by glutamate decarboxylase: AX10_05790, AX10_06235, AX10_10790.
L-Glutamyl-tRNA(Glu) <=> (S)-4-Amino-5-oxopentanoate. L-Glutamyl-tRNA(Glu) + NADPH + H+ <=> (S)-4-Amino-5-oxopentanoate + tRNA(Glu) + NADP+ (R04109, EC 1.2.1.70). Catalysed by glutamyl-tRNA reductase: AX10_01870.
(S)-4-Amino-5-oxopentanoate <=> 5-Aminolevulinate. 5-Aminolevulinate <=> (S)-4-Amino-5-oxopentanoate (R02272, EC 5.4.3.8). Catalysed by glutamate-1-semialdehyde 2,1-aminomutase: AX10_01850, AX10_02640.
5-Aminolevulinate <=> Porphobilinogen. 2 5-Aminolevulinate <=> Porphobilinogen + 2 H2O (R00036, EC 4.2.1.24). Catalysed by porphobilinogen synthase: AX10_01855.
Porphobilinogen <=> Hydroxymethylbilane. 4 Porphobilinogen + H2O <=> Hydroxymethylbilane + 4 Ammonia (R00084, EC 2.5.1.61). Catalysed by hydroxymethylbilane synthase: AX10_01865.
Hydroxymethylbilane <=> Uroporphyrinogen III. Hydroxymethylbilane <=> Uroporphyrinogen III + H2O (R03165, EC 4.2.1.75). Catalysed by uroporphyrinogen-III synthase: AX10_01860; uroporphyrinogen III methyltransferase / synthase: AX10_14510.
Uroporphyrinogen III <=> Precorrin 2. 2 S-Adenosyl-L-methionine + Uroporphyrinogen III <=> 2 S-Adenosyl-L-homocysteine + Precorrin 2 (R03194, EC 2.1.1.107). Catalysed by uroporphyrinogen III methyltransferase / synthase: AX10_14510.
3-Phospho-D-glycerate <=> 3-Phosphonooxypyruvate. 3-Phospho-D-glycerate + NAD+ <=> 3-Phosphonooxypyruvate + NADH + H+ (R01513, EC 1.1.1.95). Catalysed by D-3-phosphoglycerate dehydrogenase / 2-oxoglutarate reductase: AX10_08305.
Glycerone phosphate <=> Methylglyoxal. Glycerone phosphate <=> Methylglyoxal + Orthophosphate (R01016, EC 4.2.3.3). Catalysed by methylglyoxal synthase: AX10_03770.
D-Ribose 5-phosphate <=> 5-Phospho-alpha-D-ribose 1-diphosphate. ATP + D-Ribose 5-phosphate <=> AMP + 5-Phospho-alpha-D-ribose 1-diphosphate (R01049, EC 2.7.6.1). Catalysed by ribose-phosphate pyrophosphokinase: AX10_09450, AX10_11065.
D-Lysine <=> 6-Amino-2-oxohexanoate. D-Lysine + 2-Oxo acid <=> 6-Amino-2-oxohexanoate + D-Amino acid (R02851, EC 2.6.1.21). Catalysed by D-alanine transaminase: AX10_02185.
L-Serine <=> O-Acetyl-L-serine. L-Serine + Acetyl-CoA <=> O-Acetyl-L-serine + CoA (R00586, EC 2.3.1.30). Catalysed by serine O-acetyltransferase: AX10_09720.
Hydrogen sulfide + O-Acetyl-L-serine <=> Acetate + L-Cysteine. O-Acetyl-L-serine + Hydrogen sulfide <=> L-Cysteine + Acetate (R00897, EC 2.5.1.47). Catalysed by cysteine synthase: AX10_09570.
L-Serine <=> 5,10-Methylenetetrahydromethanopterin. L-Serine + 5,6,7,8-Tetrahydromethanopterin <=> 5,10-Methylenetetrahydromethanopterin + Glycine + H2O (R09099, EC 2.1.2.1). Catalysed by glycine hydroxymethyltransferase: glyA.
2-Phospho-D-glycerate <=> 3-Phospho-D-glycerate (R01518, EC 5.4.2.11, 5.4.2.12). Catalysed by 2,3-bisphosphoglycerate-dependent phosphoglycerate mutase: gpmA (AX10_05320); 2,3-bisphosphoglycerate-independent phosphoglycerate mutase: AX10_06345.
alpha-D-Glucose 6-phosphate <=> beta-D-Fructose 6-phosphate (R02740, EC 5.3.1.9). Catalysed by glucose-6-phosphate isomerase: pgi.
Formate <=> CO2. Formate + NAD+ <=> H+ + CO2 + NADH (R00519, EC 1.17.1.9). Catalysed by formate dehydrogenase major subunit: AX10_07015.
2,3-Dihydroxytoluene <=> 2-Hydroxy-6-keto-2,4-heptadienoate. 2,3-Dihydroxytoluene + Oxygen <=> 2-Hydroxy-6-keto-2,4-heptadienoate (R04089, EC 1.13.11.2). Catalysed by catechol 2,3-dioxygenase: AX10_11765.
D-Gluconic acid <=> 6-Phospho-D-gluconate. ATP + D-Gluconic acid <=> ADP + 6-Phospho-D-gluconate (R01737, EC 2.7.1.12). Catalysed by gluconokinase: AX10_07735.
L-Aspartate 4-semialdehyde <=> (2S,4S)-4-Hydroxy-2,3,4,5-tetrahydrodipicolinate. L-Aspartate 4-semialdehyde + Pyruvate <=> (2S,4S)-4-Hydroxy-2,3,4,5-tetrahydrodipicolinate + H2O (R10147, EC 4.3.3.7). Catalysed by 4-hydroxy-tetrahydrodipicolinate synthase: AX10_01255.
Ammonia <=> L-Glutamine. ATP + L-Glutamate + Ammonia <=> ADP + Orthophosphate + L-Glutamine (R00253, EC 6.3.1.2). Catalysed by glutamine synthetase: AX10_00570.
Allantoate <=> (S)-Ureidoglycine. Allantoate + H2O <=> (S)-Ureidoglycine + Ammonia + CO2 (R02423, EC 3.5.3.9). Catalysed by allantoate deiminase: AX10_11205.
Acrylic acid <=> Acrylamide. Acrylic acid + Ammonia <=> Acrylamide + H2O (R05551, EC 3.5.1.4). Catalysed by amidase: AX10_07160, AX10_12775.
3'-Phosphoadenylyl sulfate <=> Adenylyl sulfate. 3'-Phosphoadenylyl sulfate + H2O <=> Adenylyl sulfate + Orthophosphate (R00508, EC 3.1.3.7). Catalysed by bifunctional oligoribonuclease and PAP phosphatase NrnA: AX10_01960.
O-Succinyl-L-homoserine + Hydrogen sulfide <=> L-Homocysteine + Succinate (R01288, EC 2.5.1.48). Catalysed by cystathionine gamma-synthase: AX10_02495.
Carbamoyl phosphate <=> Ammonia + CO2. ATP + Ammonia + HCO3- <=> ADP + Carbamoyl phosphate + H2O (R00150, EC 2.7.2.2). Catalysed by carbamate kinase: AX10_08670.
D-Glucose 1-phosphate <=> UDP-glucose. UTP + D-Glucose 1-phosphate <=> Diphosphate + UDP-glucose (R00289, EC 2.7.7.9). Catalysed by UTP--glucose-1-phosphate uridylyltransferase: AX10_13970.
Ethanol <=> Acetaldehyde. Ethanol + NAD+ <=> Acetaldehyde + NADH + H+ (R00754, EC 1.1.1.1). Catalysed by acetaldehyde dehydrogenase / alcohol dehydrogenase: AX10_02260.
D-Fructose 1-phosphate <=> Glycerone phosphate. D-Fructose 1-phosphate <=> Glycerone phosphate + D-Glyceraldehyde (R02568, EC 4.1.2.13). Catalysed by fructose-bisphosphate aldolase, class II: AX10_04950, AX10_04955, AX10_10345.
alpha-D-Glucose <=> beta-D-Glucose (R01602, EC 5.1.3.3). Catalysed by aldose 1-epimerase: AX10_06450.
beta-D-Glucose <=> beta-D-Glucose 6-phosphate. ATP + beta-D-Glucose <=> ADP + beta-D-Glucose 6-phosphate (R01600, EC 2.7.1.2). Catalysed by glucokinase: AX10_00770.
alpha-D-Glucose <=> alpha-D-Glucose 6-phosphate. ATP + alpha-D-Glucose <=> ADP + alpha-D-Glucose 6-phosphate (R01786, EC 2.7.1.2). Catalysed by glucokinase: AX10_00770.
D-Glucose 1-phosphate <=> alpha-D-Glucose 6-phosphate (R00959, EC 5.4.2.2). Catalysed by phosphoglucomutase: AX10_06445.
Butanal <=> Butanoyl-CoA. Butanal + CoA + NAD+ <=> Butanoyl-CoA + NADH + H+ (R01172, EC 1.2.1.10). Catalysed by acetaldehyde dehydrogenase (acetylating): AX10_14400; acetaldehyde dehydrogenase / alcohol dehydrogenase: AX10_02260.
3D-3,5/4-Trihydroxycyclohexane-1,2-dione <=> 5-Deoxy-D-glucuronate. 3D-3,5/4-Trihydroxycyclohexane-1,2-dione + H2O <=> 5-Deoxy-D-glucuronate (R08603, EC 3.7.1.22). Catalysed by 3D-(3,5/4)-trihydroxycyclohexane-1,2-dione acylhydrolase (decyclizing): AX10_10495.
5-Deoxy-D-glucuronate <=> 2-Deoxy-5-keto-D-gluconic acid (R08503, EC 5.3.1.30). Catalysed by 5-deoxy-glucuronate isomerase: AX10_10485.
2-Deoxy-5-keto-D-gluconic acid <=> 2-Deoxy-5-keto-D-gluconic acid 6-phosphate. 2-Deoxy-5-keto-D-gluconic acid + ATP <=> 2-Deoxy-5-keto-D-gluconic acid 6-phosphate + ADP (R05661, EC 2.7.1.92). Catalysed by 5-dehydro-2-deoxygluconokinase: AX10_10490.
2-Deoxy-5-keto-D-gluconic acid 6-phosphate <=> Glycerone phosphate. 2-Deoxy-5-keto-D-gluconic acid 6-phosphate <=> 3-Oxopropanoate + Glycerone phosphate (R05378, EC 4.1.2.29). Catalysed by 6-phospho-5-dehydro-2-deoxy-D-gluconate aldolase: AX10_06850.
Benzoyl phosphate <=> Benzoate. Benzoyl phosphate + H2O <=> Benzoate + Orthophosphate (R01421, EC 3.6.1.7). Catalysed by acylphosphatase: AX10_00985.
L-Homoserine <=> O-Phospho-L-homoserine. ATP + L-Homoserine <=> ADP + O-Phospho-L-homoserine (R01771, EC 2.7.1.39). Catalysed by homoserine kinase: AX10_06795.
O-Phospho-L-homoserine <=> L-Threonine. O-Phospho-L-homoserine + H2O <=> L-Threonine + Orthophosphate (R01466, EC 4.2.3.1). Catalysed by threonine synthase: AX10_06800.
L-Homoserine <=> L-Aspartate 4-semialdehyde. L-Homoserine + NAD+ <=> L-Aspartate 4-semialdehyde + NADH + H+ (R01773, EC 1.1.1.3). Catalysed by homoserine dehydrogenase: AX10_06805.
L-Homoserine <=> L-Aspartate 4-semialdehyde. L-Homoserine + NADP+ <=> L-Aspartate 4-semialdehyde + NADPH + H+ (R01775, EC 1.1.1.3). Catalysed by homoserine dehydrogenase: AX10_06805.
L-Homoserine <=> O-Succinyl-L-homoserine. Succinyl-CoA + L-Homoserine <=> CoA + O-Succinyl-L-homoserine (R01777, EC 2.3.1.46). Catalysed by homoserine O-acetyltransferase/O-succinyltransferase: AX10_11490.
L-Rhamnose <=> L-Rhamnulose (R02437, EC 5.3.1.14). Catalysed by L-rhamnose isomerase: AX10_08425.
L-Rhamnulose <=> L-Rhamnulose 1-phosphate. ATP + L-Rhamnulose <=> ADP + L-Rhamnulose 1-phosphate (R03014, EC 2.7.1.5). Catalysed by rhamnulokinase: AX10_08430.
L-Rhamnulose 1-phosphate <=> (S)-Lactaldehyde + Glycerone phosphate. L-Rhamnulose 1-phosphate <=> Glycerone phosphate + (S)-Lactaldehyde (R02263, EC 4.1.2.19). Catalysed by rhamnulose-1-phosphate aldolase: AX10_08420.
(S)-Lactate <=> Pyruvate. (S)-Lactate + NAD+ <=> Pyruvate + NADH + H+ (R00703, EC 1.1.1.27). Catalysed by L-lactate dehydrogenase: AX10_01750, AX10_02430, ldh (AX10_09505).
N-Succinyl-LL-2,6-diaminoheptanedioate <=> LL-2,6-Diaminoheptanedioate. N-Succinyl-LL-2,6-diaminoheptanedioate + H2O <=> Succinate + LL-2,6-Diaminoheptanedioate (R02734, EC 3.5.1.18). Catalysed by succinyl-diaminopimelate desuccinylase: AX10_02190, AX10_09845.
LL-2,6-Diaminoheptanedioate <=> meso-2,6-Diaminoheptanedioate (R02735, EC 5.1.1.7). Catalysed by diaminopimelate epimerase: AX10_04330.
meso-2,6-Diaminoheptanedioate <=> L-Lysine. meso-2,6-Diaminoheptanedioate <=> L-Lysine + CO2 (R00451, EC 4.1.1.20). Catalysed by diaminopimelate decarboxylase: AX10_03995.
L-Fuculose 1-phosphate <=> (S)-Lactaldehyde + Glycerone phosphate. L-Fuculose 1-phosphate <=> Glycerone phosphate + (S)-Lactaldehyde (R02262, EC 4.1.2.17). Catalysed by L-fuculose-phosphate aldolase: AX10_04715.
D-Fructose <=> D-Fructose 1-phosphate. Protein N(pi)-phospho-L-histidine + D-Fructose <=> Protein histidine + D-Fructose 1-phosphate (R03232, EC 2.7.1.202). Catalysed by fructose PTS system EIIA component: AX10_04970, AX10_10335, AX10_10555, AX10_10690, AX10_11680; fructose PTS system EIIB component: AX10_04965, AX10_10560, AX10_10695; fructose PTS system EIIBC or EIIC component: AX10_04960, AX10_05650, AX10_07840, AX10_10340, AX10_10565, AX10_10700.
D-Allose 6-phosphate <=> D-Allulose 6-phosphate (R09030, EC 5.3.1.6). Catalysed by ribose 5-phosphate isomerase B: AX10_07455, AX10_07520, AX10_10275, AX10_11010, AX10_12225.
O-Phospho-L-serine <=> 3-Phosphonooxypyruvate. O-Phospho-L-serine + 2-Oxoglutarate <=> 3-Phosphonooxypyruvate + L-Glutamate (R04173, EC 2.6.1.52). Catalysed by phosphoserine aminotransferase: AX10_08310.
2,3,4,5-Tetrahydrodipicolinate <=> (2S,4S)-4-Hydroxy-2,3,4,5-tetrahydrodipicolinate. 2,3,4,5-Tetrahydrodipicolinate + NAD+ + H2O <=> (2S,4S)-4-Hydroxy-2,3,4,5-tetrahydrodipicolinate + NADH + H+ (R04198, EC 1.17.1.8). Catalysed by 4-hydroxy-tetrahydrodipicolinate reductase: AX10_03775.
2,3,4,5-Tetrahydrodipicolinate <=> (2S,4S)-4-Hydroxy-2,3,4,5-tetrahydrodipicolinate. 2,3,4,5-Tetrahydrodipicolinate + NADP+ + H2O <=> (2S,4S)-4-Hydroxy-2,3,4,5-tetrahydrodipicolinate + NADPH + H+ (R04199, EC 1.17.1.8). Catalysed by 4-hydroxy-tetrahydrodipicolinate reductase: AX10_03775.
N-Succinyl-LL-2,6-diaminoheptanedioate <=> N-Succinyl-2-L-amino-6-oxoheptanedioate. N-Succinyl-LL-2,6-diaminoheptanedioate + 2-Oxoglutarate <=> N-Succinyl-2-L-amino-6-oxoheptanedioate + L-Glutamate (R04475, EC 2.6.1.17). Catalysed by acetylornithine/N-succinyldiaminopimelate aminotransferase: argD (AX10_02025).
3-Sulfocatechol <=> 2-Hydroxymuconate. 3-Sulfocatechol + Oxygen + H2O <=> 2-Hydroxymuconate + Sulfite (R07795, EC 1.13.11.2). Catalysed by catechol 2,3-dioxygenase: AX10_11765.
trans-3-Chloro-2-propene-1-ol <=> trans-3-Chloroallyl aldehyde. trans-3-Chloro-2-propene-1-ol + NAD+ <=> trans-3-Chloroallyl aldehyde + NADH + H+ (R05233, EC 1.1.1.1). Catalysed by acetaldehyde dehydrogenase / alcohol dehydrogenase: AX10_02260.
cis-3-Chloro-2-propene-1-ol <=> cis-3-Chloroallyl aldehyde. cis-3-Chloro-2-propene-1-ol + NAD+ <=> cis-3-Chloroallyl aldehyde + NADH + H+ (R05234, EC 1.1.1.1). Catalysed by acetaldehyde dehydrogenase / alcohol dehydrogenase: AX10_02260.
3-Vinylcatechol <=> 2-Hydroxy-6-oxoocta-2,4,7-trienoate. 3-Vinylcatechol + Oxygen <=> 2-Hydroxy-6-oxoocta-2,4,7-trienoate (R05404, EC 1.13.11.2). Catalysed by catechol 2,3-dioxygenase: AX10_11765.
4-Chlorocatechol <=> 5-Chloro-2-hydroxymuconic semialdehyde. 4-Chlorocatechol + Oxygen <=> 5-Chloro-2-hydroxymuconic semialdehyde (R05406, EC 1.13.11.2). Catalysed by catechol 2,3-dioxygenase: AX10_11765.
Lactoyl-CoA <=> (S)-Lactate. Lactoyl-CoA + Acetate <=> (S)-Lactate + Acetyl-CoA (R05508, EC 2.8.3.1). Catalysed by propionate CoA-transferase: AX10_05155.
1-Hydroxymethylnaphthalene <=> 1-Naphthaldehyde. 1-Hydroxymethylnaphthalene + NAD+ <=> 1-Naphthaldehyde + NADH + H+ (R06917, EC 1.1.1.1). Catalysed by acetaldehyde dehydrogenase / alcohol dehydrogenase: AX10_02260.
(2-Naphthyl)methanol <=> 2-Naphthaldehyde. (2-Naphthyl)methanol + NAD+ <=> 2-Naphthaldehyde + NADH + H+ (R06927, EC 1.1.1.1). Catalysed by acetaldehyde dehydrogenase / alcohol dehydrogenase: AX10_02260.
2-Phenylacetamide <=> Phenylacetic acid. 2-Phenylacetamide + H2O <=> Phenylacetic acid + Ammonia (R02540, EC 3.5.1.4). Catalysed by amidase: AX10_07160, AX10_12775.
Benzamide <=> Benzoate. Benzamide + H2O <=> Benzoate + Ammonia (R05590, EC 3.5.1.4). Catalysed by amidase: AX10_07160, AX10_12775.
Methanesulfonic acid <=> Sulfite. Methanesulfonic acid + Reduced FMN + Oxygen <=> FMN + Sulfite + H2O + Formaldehyde (R10206, EC 1.14.14.34, 1.14.14.5). Catalysed by FMN reductase: AX10_05730.

Modules complete in this genome:
Pentose phosphate pathway (Pentose phosphate cycle) (M00004)
Pentose phosphate pathway, oxidative phase, glucose-6P => ribulose-5P (M00006)
Pentose phosphate pathway, non-oxidative phase, fructose-6P => ribose-5P (M00007)
Phosphate acetyltransferase-acetate kinase pathway, acetyl-CoA => acetate (M00579)
